Path2Models BMID000000141747: Tyrosine metabolism
Organism: Prochlorococcus marinus (strain MIT 9301)
3 reactions and 2 genes.
The model assigns no subsystems; reactions are grouped by the KEGG pathway of their KEGG reaction, so a group may be only a fragment of its pathway. Arrows are two-way because the pipeline did not curate directions.

1. L-tyrosine:2-oxoglutarate aminotransferase, EC 2.6.1.1, 2.6.1.5, 2.6.1.57, 2.6.1.9
   2-oxoglutarate + L-tyrosine zwitterion <-> 3-(4-hydroxyphenyl)pyruvate + L-glutamate  (intracellular)
   Genes: P9301_07271 or P9301_02061
   KEGG R00734

2. L-Tyrosine:oxygen oxidoreductase (deaminating), EC 1.4.3.2
   H(+) + H2O + dioxygen + L-tyrosine zwitterion <-> H(+) + NH4(+) + 3-(4-hydroxyphenyl)pyruvate + hydrogen peroxide  (intracellular)
   Genes: P9301_02061 or P9301_07271
   KEGG R00729

3. L-tyrosine:pyruvate aminotransferase, EC 2.6.1.58
   pyruvate + L-tyrosine zwitterion <-> 3-(4-hydroxyphenyl)pyruvate + L-alanine zwitterion  (intracellular)
   Genes: P9301_02061 or P9301_07271
   KEGG R09254